Cyanoamino acid metabolism - Burkholderia pseudomallei TSV202
KEGG pathway but00460
Organism: Burkholderia pseudomallei TSV202 (Prokaryotes > Bacteria > Betaproteobacteria > Burkholderia)
Genes are placed on KEGG's reference pathway by orthology. The organism may not use every step.
Class: Metabolism > Metabolism of other amino acids

Reactions:
* L-Asparagine => L-Aspartate. L-Asparagine + H2O <=> L-Aspartate + Ammonia (R00485, EC 3.5.1.1). Catalysed by L-asparaginase: X994_581, ansA (X994_5013); L-asparaginase / beta-aspartyl-peptidase: X994_5818.
* 3-Cyano-L-alanine => gamma-Glutamyl-beta-cyanoalanine. 3-Cyano-L-alanine + L-Glutamate <=> gamma-Glutamyl-beta-cyanoalanine + H2O (R03970, EC 2.3.2.2). Catalysed by gamma-glutamyltranspeptidase / glutathione hydrolase: X994_2023, ggt (X994_2281), ggt (X994_5839).
* 3-Aminopropiononitrile => gamma-Glutamyl-beta-aminopropiononitrile. 3-Aminopropiononitrile + L-Glutamate <=> gamma-Glutamyl-beta-aminopropiononitrile + H2O (R03971, EC 2.3.2.2). Catalysed by gamma-glutamyltranspeptidase / glutathione hydrolase: X994_2023, ggt.
* Dhurrin => (S)-4-Hydroxymandelonitrile. Dhurrin + H2O <=> (S)-4-Hydroxymandelonitrile + beta-D-Glucose (R10035, EC 3.2.1.21). Catalysed by beta-glucosidase: X994_5452.
* Glycine <=> L-Serine. 5,10-Methylenetetrahydrofolate + Glycine + H2O <=> Tetrahydrofolate + L-Serine (R00945, EC 2.1.2.1). Catalysed by glycine hydroxymethyltransferase: X994_3400, glyA2 (X994_4072).
* Prunasin => Mandelonitrile. Prunasin + H2O <=> Mandelonitrile + D-Glucose (R02558, EC 3.2.1.21). Catalysed by beta-glucosidase: X994_5452.
* Amygdalin => Prunasin. Prunasin + D-Glucose <=> Amygdalin + H2O (R02985, EC 3.2.1.21). Catalysed by beta-glucosidase: X994_5452.
* Lotaustralin => (2R)-2-Hydroxy-2-methylbutanenitrile. Lotaustralin + H2O <=> (2R)-2-Hydroxy-2-methylbutanenitrile + beta-D-Glucose (R10039, EC 3.2.1.21). Catalysed by beta-glucosidase: X994_5452.
* Linamarin => Acetone cyanohydrin. Linamarin + H2O <=> Acetone cyanohydrin + beta-D-Glucose (R10040, EC 3.2.1.21). Catalysed by beta-glucosidase: X994_5452.
